One subsystem of AGORA2 Enterococcus faecium E3083, a genome-scale metabolic model of Enterococcus faecium E3083, version 2.01: 6 reactions and 7 genes.

1. Alanine Racemase, EC 5.1.1.1
   L-alanine <-> D-alanine  (cytosol)
   Genes: 1138924.3.1589.peg

2. D-alanine--D-alanine ligase (EC 6.3.2.4)
   2 D-alanine + ATP -> ADP + D-Alanyl-D-alanine + H+ + phosphate  (cytosol)

3. Argininosuccinate Lyase, EC 4.3.2.1
   N(omega)-(L-Arginino)succinate <-> L-arginine + Fumarate  (cytosol)
   Genes: 1138924.3.199_25.peg

4. Asparagine Synthase (Glutamine-Hydrolysing), EC 6.3.5.4
   L-aspartate + ATP + L-glutamine + H2O -> AMP + L-asparagine + L-glutamate + H+ + Diphosphate  (cytosol)
   Genes: 1138924.3.754_11.peg

5. L-Asparagine Amidohydrolase / Cyanoamino Acid Metabolism / Nitrogen Metabolism Ec:3.5.1.1 Ec:3.5.1.38
   L-asparagine + H2O -> L-aspartate + Ammonium  (cytosol)
   Genes: 1138924.3.2101_15.peg

6. Aspartate Transaminase, EC 2.6.1.1
   2-Oxoglutarate + L-aspartate <-> L-glutamate + Oxaloacetate  (cytosol)
   Genes: 1138924.3.1225.peg or 1138924.3.1831.peg or 1138924.3.853.peg

Subsystem: Alanine and aspartate metabolism